One subsystem of Path2Models BMID000000142250, a genome-scale metabolic model of Escherichia coli O55:H7 str. RM12579: 6 reactions and 7 genes.
The model assigns no subsystems; reactions are grouped by the KEGG pathway of their KEGG reaction, so a group may be only a fragment of its pathway. Arrows are two-way because the pipeline did not curate directions.

1. (S)-3-Hydroxybutanoyl-CoA hydro-lyase, EC 4.2.1.-, 4.2.1.116, 4.2.1.17, 4.2.1.55
   H2O + crotonoyl-CoA(4-) ⇌ (S)-3-hydroxybutanoyl-CoA(4-)  (intracellular)
   Genes: ECO55CA74_14265 or ECO55CA74_22265
   KEGG R03026

2. (S)-3-Hydroxybutanoyl-CoA:NAD+ oxidoreductase, EC 1.1.1.157, 1.1.1.211, 1.1.1.35
   H(+) + NADH(2-) + acetoacetyl-CoA(4-) ⇌ (S)-3-hydroxybutanoyl-CoA(4-) + NAD(+)  (intracellular)
   Genes: ECO55CA74_14265 or ECO55CA74_22265
   KEGG R01975

3. 2-oxoadipate dehydrogenase complex, EC 1.2.1.52, 1.2.4.2, 1.8.1.4, 2.3.1.61
   CoA + 2-oxoadipate(2-) + NAD(+) ⇌ NADH(2-) + CO(2) + glutaryl-CoA(5-)  (intracellular)
   Genes: ECO55CA74_04285
   KEGG R01933

4. Acetyl-CoA:acetyl-CoA C-acetyltransferase, EC 2.3.1.16, 2.3.1.9
   CoA + acetoacetyl-CoA(4-) ⇌ 2 acetyl-CoA(4-)  (intracellular)
   Genes: ECO55CA74_16675
   KEGG R00238

5. R02670, EC 1.11.1.21, 1.11.1.6
   2 H(+) + 2 hydrogen peroxide + 2 superoxide + Cinnavalininate ⇌ 2 3-hydroxyanthranilate + 4 dioxygen  (intracellular)
   Genes: ECO55CA74_10455 or ECO55CA74_22800
   KEGG R02670

6. L-tryptophan indole-lyase (deaminating; pyruvate-forming), EC 4.1.99.1
   H2O + L-tryptophan zwitterion ⇌ NH4(+) + pyruvate + indole  (intracellular)
   Genes: ECO55CA74_21605
   KEGG R00673

Genes: ECO55CA74_14265, ECO55CA74_22265, ECO55CA74_16675, ECO55CA74_10455, ECO55CA74_22800, ECO55CA74_04285, ECO55CA74_21605

Subsystem: Tryptophan metabolism